AGORA2 Klebsiella pneumoniae UHKPC40: Benzoate degradation
Organism: Klebsiella pneumoniae UHKPC40
19 reactions and 27 genes.
Reactions are grouped by the subsystem they have in other AGORA2 strains.

1. 2-Oxo-2,5-dihydrofuran-5-acetate delta3-delat2-isomerase, EC 5.3.3.4
   Muconolactone <=> 5-Oxo-4,5-dihydrofuran-2-acetate  (cytoplasm)
   Genes: HK46_RS00475
   MetaNetX MNXR3657

2. 3-oxoadipate enol-lactone hydrolase, EC 3.1.1.24
   5-Oxo-4,5-dihydrofuran-2-acetate + H2O => 3-Oxoadipate + H+  (cytoplasm)
   Genes: HK46_RS26530
   MetaNetX MNXR4008

3. 4-oxalocrotonate tautomerase, EC 5.3.2.6
   2-Hydroxymuconate <=> 4-Oxalocrotonate  (cytoplasm)
   Genes: HK46_RS12760
   MetaNetX MNXR59574

4. protocatechuate 3,4-dioxygenase, EC 1.13.11.3
   Protocatechuate + O2 => 3-Carboxy-cis,cis-muconate + 2 H+  (cytoplasm)
   Genes: HK46_RS00090 or HK46_RS00095
   MetaNetX MNXR4119

5. 2-Carboxy-2,5-dihydro-5-oxofuran-2-acetate lyase (decyclizing), EC 5.5.1.2
   2-Carboxy-2,5-dihydro-5-oxofuran-2-acetate <=> 3-Carboxy-cis,cis-muconate + H+  (cytoplasm)
   Genes: HK46_RS26525 or WP_071532361.1
   MetaNetX MNXR3655

6. benzoate 1,2-dioxygenase, EC 1.14.12.10
   benzoate + H+ + NADH + O2 => cis-1,2-dihydroxycyclohexa-3,5-diene-1-carboxylate + NAD+  (cytoplasm)
   Genes: HK46_RS00490 or HK46_RS00485 or WP_004151769.1
   MetaNetX MNXR986

7. 1,2-dihydrodihydroxybenzoate dehydrogenase, EC 1.3.1.25
   cis-1,2-dihydroxycyclohexa-3,5-diene-1-carboxylate + NAD+ => Catechol + CO2 + H+ + NADH  (cytoplasm)
   Genes: HK46_RS00500 or WP_002893888.1
   MetaNetX MNXR989

8. catechol 1,2-dioxygenase, EC 1.13.11.1
   Catechol + O2 => cis,cis-Muconate + H+  (cytoplasm)
   Genes: WP_002906469.1 or HK46_RS00480 or WP_002906469.1 or HK46_RS00480
   MetaNetX MNXR1048

9. muconate cycloisomerase, EC 5.5.1.1
   cis,cis-Muconate + H+ <=> mucolactone  (cytoplasm)
   Genes: WP_004151233.1 or HK46_RS00470
   MetaNetX MNXR3656

10. Benzoate 1,2-dioxygenase, NADP, EC 1.14.12.10
   benzoate + H+ + NADPH + O2 => cis-1,2-dihydroxycyclohexa-3,5-diene-1-carboxylate + NADP+  (cytoplasm)
   Genes: HK46_RS00490 or HK46_RS00485 or WP_004151769.1
   MetaNetX MNXR16233

11. benzoate 1,2-dioxygenase
   H+ + NADH + O2 + Toluate => cis-1,2-Dihydroxy-4-methylcyclohexa-3,5-diene-1-carboxylate + NAD+  (cytoplasm)
   Genes: HK46_RS10225

12. benzoylformate carboxy-lyase
   Benzoylformate + H+ <=> Benzaldehyde + CO2  (cytoplasm)
   Genes: HK46_RS10215 or HK46_RS07110

13. benzoate,NADH:oxygen oxidoreductase (1,2-hydroxylating)
   benzoate + H+ + NADH + O2 => 1,2-Dihydroxycyclohexa-3,5-diene-1-carboxylate + NAD+  (cytoplasm)
   Genes: WP_004151769.1

14. benzoate 1,2-dioxygenase
   H+ + m-toluate + NADH + O2 => 1,6-Dihydroxy-5-methylcyclohexa-2,4-dienecarboxylate + NAD+  (cytoplasm)
   Genes: HK46_RS10225

15. 4-Carboxy-2-hydroxymuconate semialdehyde Hydrolase
   4-Carboxy-2-hydroxymuconate semialdehyde + H2O <=> 4-Carboxy-2-oxo-4-pentenoate + Formate + H+  (cytoplasm)
   Genes: HK46_RS19060

16. 4-carboxymuconolactone decarboxylase, EC 4.1.1.44
   2-Carboxy-2,5-dihydro-5-oxofuran-2-acetate + H+ => 5-Oxo-4,5-dihydrofuran-2-acetate + CO2  (cytoplasm)
   Genes: HK46_RS20740 or WP_002882947.1 or HK46_RS26535 or WP_002916291.1 or WP_004143067.1 or HK46_RS21660 or HK46_RS18445
   MetaNetX MNXR228

17. catechol:oxygen 1,2-oxidoreductase
   3-Chlorocatechol + O2 <=> 2-Chloro-cis,cis-muconate + 2 H+  (cytoplasm)
   Genes: HK46_RS00480 or WP_002906469.1

18. catechol:oxygen 1,2-oxidoreductase
   O2 + 3,4,6-Trichlorocatechol <=> 2 H+ + 2,3,5-Trichloro-cis,cis-muconate  (cytoplasm)
   Genes: HK46_RS00480 or WP_002906469.1

19. catechol 1,2-dioxygenase
   4-Chlorocatechol + O2 <=> 3-Chloro-cis,cis-muconate + 2 H+  (cytoplasm)
   Genes: HK46_RS00480 or WP_002906469.1